blankName (saracardoso/Metabolic_Models): Vitamin B6 metabolism
Organism: Homo sapiens
11 reactions and 8 genes.

reaction | equation | compartment | EC | gene rule | PMID
MAR04064 | H2O + pyridoxal-phosphate => Pi + pyridoxal | cytosol | 3.1.3.74 | SH3BP1 or ENSG00000100101 or PHOSPHO2 or KLHL23 or PDXP | 1322411, 14522954 Closed in the default model.
MAR04065 | ATP + pyridoxal => ADP + H+ + pyridoxal-phosphate | cytosol | 2.7.1.35 | PDXK | 6088736 Closed in the default model.
MAR04071 | H2O2 + pyridoxal <=> O2 + pyridoxine | cytosol | 1.1.3.12, 1.4.3.5 | PNPO | 6088736, 9601034
MAR04066 | ATP + pyridoxine => ADP + H+ + pyridoxine-phosphate | cytosol | 2.7.1.35 | PDXK | 6088736 Closed in the default model.
MAR04067 | O2 + pyridoxine-phosphate => H2O2 + pyridoxal-phosphate | cytosol | 1.4.3.5 | PNPO | 6088736, 9601034 Closed in the default model.
MAR08725 | H2O + pyridoxine-phosphate => Pi + pyridoxine | cytosol | 3.1.3.74 | PHOSPHO2 or PDXP | -
MAR08102 | H2O + O2 + pyridoxal => 4-pyridoxate + H2O2 | cytosol | 1.2.3.1 | AOX1 | -
MAR04068 | ATP + pyridoxamine => ADP + H+ + pyridoxamine-phosphate | cytosol | 2.7.1.35 | PDXK | 6088736 Closed in the default model.
MAR04069 | H2O + O2 + pyridoxamine-phosphate => H+ + H2O2 + NH3 + pyridoxal-phosphate | cytosol | 1.4.3.5 | PNPO | 6088736, 9601034 Closed in the default model.
MAR08724 | H2O + pyridoxamine-phosphate => Pi + pyridoxamine | cytosol | 3.1.3.74 | PHOSPHO2 or PDXP | - Closed in the default model.
MAR04070 | H2O + O2 + pyridoxamine => H+ + H2O2 + NH3 + pyridoxal | cytosol | 1.4.3.5 | PNPO | 6088736, 9601034

Genes: SH3BP1, ENSG00000100101, PHOSPHO2, KLHL23, PDXP, PDXK, PNPO, AOX1